BLOOD GROUP SYNTHESIS in an organism or community that the file does not name
Subsystem of reduced_model_S11 (LewisLabUCSD/iCHO3K), a genome-scale metabolic model of an organism or community that the file does not name. It holds 14 reactions and 17 genes.

1. UDP-GlcNAc:betaGal beta-1,3-N-acetylglucosaminyltransferase 5
   udp-n-acetyl-d-glucosamine + galactosyl glucosyl ceramide -> H+ + udp c9h11n2o12p2 + n-acetyl-beta-d-glucosaminyl-(1->3)-beta-d-galactosyl-(1->4)-beta-d-glucosylceramide  (Golgi apparatus)
   Genes: B3gnt5

2. Beta galactosyltransferase
   udpgalactose + n-acetyl-beta-d-glucosaminyl-(1->3)-beta-d-galactosyl-(1->4)-beta-d-glucosylceramide -> H+ + udp c9h11n2o12p2 + lc4cer  (Golgi apparatus)
   Genes: B3galt1 or B3galt2

3. ST3 beta-galactoside alpha-2,3-sialyltransferase 3
   lc4cer + cmp-n-acetylneuraminate -> H+ + (gal)3 (glc)1 (glcnac)1 (cer)1 + cmp c9h12n3o8p  (Golgi apparatus)
   Genes: St3gal3

4. fucosyltransferase 3 (galactoside 3(4)-L-fucosyltransferase, Lewis blood group included) 1
   gdp-l-fucose + (gal)3 (glc)1 (glcnac)1 (cer)1 -> H+ + gdp c10h12n5o11p2 + iv3-a-neu5ac,iii4-a-fuc-lc4cer  (Golgi apparatus)
   Genes: Fut

5. UDP-GlcNAc:betaGal beta-1,3-N-acetylglucosaminyltransferase 3, Golgi apparatus
   udpgalactose + n-acetyl-beta-d-glucosaminyl-(1->3)-beta-d-galactosyl-(1->4)-beta-d-glucosylceramide -> H+ + udp c9h11n2o12p2 + lactoneotetraosylceramide  (Golgi apparatus)
   Genes: B4galt1 or B4galt2 or B4galt3 or B4galt4 or B3gnt3

6. UDP-GlcNAc:betaGal beta-1,3-N-acetylglucosaminyltransferase 1
   lactoneotetraosylceramide + udp-n-acetyl-d-glucosamine -> H+ + udp c9h11n2o12p2 + nlc5cer  (Golgi apparatus)
   Genes: B3gnt2 or B3gnt4 or B3gnt3

7. UDP-GlcNAc:betaGal beta-1,3-N-acetylglucosaminyltransferase 3, Golgi apparatus
   udpgalactose + nlc5cer -> H+ + udp c9h11n2o12p2 + nLc6Cer  (Golgi apparatus)
   Genes: B4galt1 or B4galt3 or B4galt4 or B3gnt3

8. UDP-GlcNAc:betaGal beta-1,3-N-acetylglucosaminyltransferase 1
   udp-n-acetyl-d-glucosamine + nLc6Cer -> H+ + udp c9h11n2o12p2 + nlc7cer  (Golgi apparatus)
   Genes: B3gnt2

9. UDP-GlcNAc:betaGal beta-1,3-N-acetylglucosaminyltransferase 3, Golgi apparatus
   udpgalactose + nlc7cer -> H+ + udp c9h11n2o12p2 + (Gal)4 (Glc)1 (GlcNAc)3 (Cer)1  (Golgi apparatus)
   Genes: B3galt1 or B3galt2 or B3galt5 or B3gnt3

10. Alpha-(1,3)-fucosyltransferase
   (Gal)4 (Glc)1 (GlcNAc)3 (Cer)1 + gdp-l-fucose -> H+ + gdp c10h12n5o11p2 + (gal)4 (glc)1 (glcnac)3 (lfuc)1 (cer)1  (Golgi apparatus)
   Genes: Fut9

11. Alpha-(1,3)-fucosyltransferase
   gdp-l-fucose + (gal)4 (glc)1 (glcnac)3 (lfuc)1 (cer)1 -> H+ + gdp c10h12n5o11p2 + (gal)4 (glc)1 (glcnac)3 (lfuc)2 (cer)1 (13-14)  (Golgi apparatus)
   Genes: Fut9

12. Alpha-(1,3)-fucosyltransferase
   gdp-l-fucose + (gal)4 (glc)1 (glcnac)3 (lfuc)2 (cer)1 (13-14) -> H+ + gdp c10h12n5o11p2 + (gal)4 (glc)1 (glcnac)3 (lfuc)3 (cer)1 (13 - 14)  (Golgi apparatus)
   Genes: Fut9

13. Type 2 lactosamine alpha-2,3-sialyltransferase, EC 2.4.99.10
   lactoneotetraosylceramide + cmp-n-acetylneuraminate -> H+ + alpha-n-acetylneuraminosyl-(2->3)-beta-d-galactosyl-(1->4)-n-acetyl-beta-d-glucosaminyl-(1->3)-beta-d-galactosyl-(1->4)-beta-d-glucosylceramide(1-) + cmp c9h12n3o8p  (Golgi apparatus)
   Genes: St3gal6 or St3gal3

14. Alpha-2,8-sialyltransferase 8E
   alpha-n-acetylneuraminosyl-(2->3)-beta-d-galactosyl-(1->4)-n-acetyl-beta-d-glucosaminyl-(1->3)-beta-d-galactosyl-(1->4)-beta-d-glucosylceramide(1-) + cmp-n-acetylneuraminate -> H+ + cmp c9h12n3o8p + 3',8'-ld1  (Golgi apparatus)
   Genes: St8sia5 or St8sia6

Genes: B3galt1, B3galt2, B3gnt2, B3gnt4, B3gnt3, B4galt1, B4galt2, B4galt3, B4galt4, B3galt5, B3gnt5, Fut, Fut9, St3gal3, St3gal6, St8sia5, St8sia6